S-adenosyl-L-methionine cycle II in an organism or community that the file does not name
Subsystem of bin1 (pavan-kumar-s/community_modelling), a genome-scale metabolic model of an organism or community that the file does not name. It holds 4 reactions and 4 genes.

reaction | equation | compartment | EC | gene rule | PMID
5-Methyltetrahydropteroyltri-L-glutamate:L-homocysteine S-methyltransferase | Homocysteine + 5-Methyltetrahydropteroyltri-L-glutamate → L-Methionine + Tetrahydropteroyltri-L-glutamate | cytosol | 2.1.1.14 | NODE_32_64595_66850 or NODE_43_22033_19778 | -
ATP:L-methionine S-adenosyltransferase | H2O + ATP + L-Methionine → PPi + Phosphate + H+ + S-Adenosyl-L-methionine | cytosol | 2.5.1.6, 2.4.2.13 | NODE_2_419432_420577 | -
5-methyltetrahydropteroyltri-L-glutamate:L-selenohomocysteine Se-methyltransferase | 5-Methyltetrahydropteroyltri-L-glutamate + Selenohomocysteine ⇌ Tetrahydropteroyltri-L-glutamate + Selenomethionine | cytosol | 2.1.1.14 | NODE_32_64595_66850 or NODE_43_22033_19778 or NODE_7_7808_11362 | -
ATP:L-selenomethione S-adenosyltransferase | H2O + ATP + Selenomethionine → PPi + Phosphate + H+ + Se-Adenosylselenomethionine | cytosol | 2.5.1.6, 2.4.2.13 | NODE_2_419432_420577 | -